1437008.3 (emmamglass/Bacterial_Pathogens_GENRE_Database): Inositol phosphate metabolism
Organism: Streptococcus pyogenes STAB1102
6 reactions and 3 genes.
The model file names no subsystems; reactions are grouped by the subsystem or pathway that their identifiers have in BiGG, VMH, KEGG or MetaCyc, so a group may be only a fragment of its pathway.
Gene identifiers with a prefix, such as spg:SpyM3_0883, appear to be sequence matches in KEGG and can belong to other species.

1. 1D-myo-Inositol 4-phosphate phosphohydrolase, EC 3.1.3.25
   Inositol 4-phosphate + H2O → Phosphate + L-Inositol  (cytosol)
   Genes: spg:SpyM3_0883

2. CDPdiacylglycerol:myo-inositol 3-phosphatidyltransferase, EC 2.7.8.11
   L-Inositol + CDP-diacylglycerol ⇌ 1-Phosphatidyl-myo-inositol + CMP + H+  (cytosol)

3. 1-Phosphatidyl-D-myo-inositol inositolphosphohydrolase, EC 3.1.4.3, 4.6.1.13
   H2O + 1-Phosphatidyl-myo-inositol ⇌ H+ + Inositol 1-phosphate + 1,2-Diacyl-sn-glycerol  (cytosol)

4. 1D-myo-Inositol 1-phosphate phosphohydrolase, EC 3.1.3.25
   Inositol 1-phosphate + H2O → L-Inositol + Phosphate  (cytosol)
   Genes: spg:SpyM3_0883

5. D-Chiro-Inositol:Nad+ Oxidoreductase, EC 1.1.1.18, 1.1.1.369
   (+)-chiro-inositol + NAD ⇌ (2R,3R,4S,5S,6R)-2,3,4,5,6-pentahydroxycyclohexanone + NADH + H+  (cytosol)
   Genes: amyy:YIM_10550

6. scyllo-inositol:NADP+ oxidoreductase, EC 1.1.1.-, 1.1.1.371
   scyllo-Inositol + NADP ⇌ NADPH + H+ + 2-Inosose  (cytosol)
   Genes: stg:MGAS15252_0393